Pathway: Ascorbate and aldarate metabolism - Cobetia sp. cqz5-12
KEGG pathway cobc00053
Organism: Cobetia sp. cqz5-12 (Prokaryotes > Bacteria > other Gammaproteobacteria > Cobetia)
The steps and any description are KEGG's general ones. This genome's genes are matched to them by orthology.
Only part of this genome's gene assignments is listed here.
Class: Metabolism > Carbohydrate metabolism

## UDP-GlcA/GalA biosynthesis, UDP-Glc => UDP-GlcA => UDP-GalA (module M00999, complete in this genome)
Step 1: UDP-glucose => UDP-glucuronate. UDP-glucose + H2O + 2 NAD+ <=> UDP-glucuronate + 2 NADH + 2 H+ (R00286, EC 1.1.1.22). Catalysed by UDPglucose 6-dehydrogenase: F8A90_08810, F8A90_11040, F8A90_11630, F8A90_12280.
Step 2: UDP-glucuronate <=> UDP-D-galacturonate (R01385, EC 5.1.3.6). Catalysed by UDP-glucuronate 4-epimerase: F8A90_06320.

## Further reactions
- D-Glucuronolactone <=> D-Glucarate. D-Glucuronolactone + NAD+ + 2 H2O <=> D-Glucarate + NADH + H+ (R02957, EC 1.2.1.3). Catalysed by aldehyde dehydrogenase (NAD+): F8A90_06750, F8A90_10625.
- 2,5-Dioxopentanoate <=> 2-Oxoglutarate. 2,5-Dioxopentanoate + NADP+ + H2O <=> 2-Oxoglutarate + NADPH + H+ (R00264, EC 1.2.1.26, 1.2.1.3). Catalysed by aldehyde dehydrogenase (NAD+): F8A90_06750, F8A90_10625; 2,5-dioxopentanoate dehydrogenase: F8A90_10700, F8A90_11195.
- L-Lyxonate => 2-Dehydro-3-deoxy-L-arabinonate. L-Lyxonate <=> 2-Dehydro-3-deoxy-L-arabinonate + H2O (R12761, EC 4.2.1.176). Catalysed by L-lyxonate dehydratase: F8A90_11155.

## Modules complete in this genome
- UDP-GlcA/GalA biosynthesis, UDP-Glc => UDP-GlcA => UDP-GalA (M00999)
